A KEGG organism pathway
Organism: Thauera humireducens SgZ-1 (Prokaryotes > Bacteria > Betaproteobacteria > Thauera)
The steps and any description are KEGG's general ones. This genome's genes are matched to them by orthology.

Reactions:
* 2-(1,2-Epoxy-1,2-dihydrophenyl)acetyl-CoA <=> 2-Oxepin-2(3H)-ylideneacetyl-CoA (R09837, EC 5.3.3.18). Catalysed by 2-(1,2-epoxy-1,2-dihydrophenyl)acetyl-CoA isomerase: AC731_017460, AC731_017835.
* 3-Oxo-5,6-dehydrosuberyl-CoA => 5-Carboxy-2-pentenoyl-CoA. 3-Oxo-5,6-dehydrosuberyl-CoA + CoA <=> 5-Carboxy-2-pentenoyl-CoA + Acetyl-CoA (R09839, EC 2.3.1.223). Catalysed by 2-(1,2-epoxy-1,2-dihydrophenyl)acetyl-CoA isomerase: AC731_017460, AC731_017835.
* 5-Carboxy-2-pentenoyl-CoA => (3S)-3-Hydroxyadipyl-CoA. 5-Carboxy-2-pentenoyl-CoA + H2O <=> (3S)-3-Hydroxyadipyl-CoA (R06942, EC 4.2.1.17). Catalysed by enoyl-CoA hydratase: AC731_008815, AC731_017945.
* (3S)-3-Hydroxyadipyl-CoA => 3-Oxoadipyl-CoA. (3S)-3-Hydroxyadipyl-CoA + NAD+ <=> 3-Oxoadipyl-CoA + NADH + H+ (R06941, EC 1.1.1.157). Catalysed by 3-hydroxybutyryl-CoA dehydrogenase: AC731_000650.
* Phenylpyruvate <=> L-Phenylalanine. L-Phenylalanine + 2-Oxoglutarate <=> Phenylpyruvate + L-Glutamate (R00694, EC 2.6.1.57, 2.6.1.9). Catalysed by histidinol-phosphate aminotransferase: AC731_000845, AC731_018075; aromatic-amino-acid transaminase: AC731_006860.
* D-Phenylalanine => Phenylpyruvate. D-Phenylalanine + H2O + Quinone <=> Phenylpyruvate + Ammonia + Hydroquinone (R01374, EC 1.4.5.1). Catalysed by D-amino-acid dehydrogenase: AC731_015060, AC731_016105, AC731_018995.
* Phenylpyruvate => 2-Hydroxyphenylacetate. Phenylpyruvate + Oxygen <=> 2-Hydroxyphenylacetate + CO2 (R01372, EC 1.13.11.27). Catalysed by 4-hydroxyphenylpyruvate dioxygenase: AC731_016910.
* Phenylacetaldehyde <=> Phenylacetic acid. Phenylacetaldehyde + NAD+ + H2O <=> Phenylacetic acid + NADH + H+ (R02536, EC 1.2.1.39). Catalysed by phenylacetaldehyde dehydrogenase: AC731_017195.
* D-Phenylalanine <=> Phenylpyruvate. D-Phenylalanine + 2-Oxoglutarate <=> Phenylpyruvate + D-Glutamate (R01582, EC 2.6.1.21). Catalysed by D-alanine transaminase: AC731_013950.
* 2-Phenylacetamide => Phenylacetic acid. 2-Phenylacetamide + H2O <=> Phenylacetic acid + Ammonia (R02540, EC 3.5.1.4). Catalysed by amidase: AC731_008465, amiE (AC731_016300).
* L-Phenylalanine => 2-Phenylacetamide. L-Phenylalanine + Oxygen <=> 2-Phenylacetamide + CO2 (R00698, EC 1.11.1.21). Catalysed by catalase-peroxidase: AC731_009635.

The pathway described above: Phenylalanine metabolism - Thauera humireducens SgZ-1
KEGG pathway thu00360
Class: Metabolism > Amino acid metabolism
